# Sphingolipid metabolism - Sphingomonas sp. R1
KEGG pathway sprr00600
Organism: Sphingomonas sp. R1 (Prokaryotes > Bacteria > Alphaproteobacteria > Sphingomonas)
Projected from a reference pathway through KEGG orthologs, so not all of it need apply to this organism.
Only part of this genome's gene assignments is listed here.
Class: Metabolism > Lipid metabolism

[Reactions]
- Gangliotriaosylceramide-II3 sulfate => Lactosylceramide sulfate. Gangliotriaosylceramide-II3 sulfate + H2O <=> Lactosylceramide sulfate + N-Acetyl-D-galactosamine (R12963, EC 3.2.1.52). Catalysed by hexosaminidase: OIM94_01075.
- Globoside => alpha-D-Galactosyl-(1->4)-beta-D-galactosyl-(1->4)-beta-D-glucosyl-(1<->1)-ceramide. alpha-D-Galactosyl-(1->4)-beta-D-galactosyl-(1->4)-beta-D-glucosyl-(1<->1)-ceramide + N-Acetyl-D-galactosamine <=> Globoside + H2O (R04184, EC 3.2.1.52). Catalysed by hexosaminidase: OIM94_01075.
- N-Acetyl-D-galactosaminyl-(N-acetylneuraminyl)-D-galactosyl-D-glucosylceramide => GM3. N-Acetyl-D-galactosaminyl-(N-acetylneuraminyl)-D-galactosyl-D-glucosylceramide + H2O <=> GM3 + N-Acetyl-D-galactosamine (R04586, EC 3.2.1.52). Catalysed by hexosaminidase: OIM94_01075.
- GA2 => Lactosylceramide. GA2 + H2O <=> Lactosylceramide + N-Acetyl-D-galactosamine (R03492, EC 3.2.1.52). Catalysed by hexosaminidase: OIM94_01075.
